One subsystem of gapfilled_cpd03422_c0 (C-CoMP-STC/GEM-mit1002), a genome-scale metabolic model of an organism or community that the file does not name: 26 reactions and 33 genes.
The model file names no subsystems; reactions are grouped by the subsystem or pathway that their identifiers have in BiGG, VMH, KEGG or MetaCyc, so a group may be only a fragment of its pathway.

- ATP + L-Aspartate ⇌ ADP + 4-Phospho-L-aspartate in the cytosol. ATP:L-aspartate 4-phosphotransferase (EC 2.7.2.4), encoded by 756 or 2982.
- NADPH + H+ + 4-Phospho-L-aspartate → NADP + Phosphate + L-Aspartate4-semialdehyde in the cytosol. L-Aspartate-4-semialdehyde:NADP+ oxidoreductase (phosphorylating) (EC 1.2.1.11), encoded by 2446 or 1308.
- NAD + L-Homoserine ⇌ NADH + H+ + L-Aspartate4-semialdehyde in the cytosol. L-Homoserine:NAD+ oxidoreductase (EC 1.1.1.3), encoded by 2982.
- NADP + L-Homoserine ⇌ NADPH + H+ + L-Aspartate4-semialdehyde in the cytosol. L-Homoserine:NADP+ oxidoreductase (EC 1.1.1.3), encoded by 2982.
- H2O + O2 + Aminoacetone → NH3 + H2O2 + 2-Oxopropanal in the cytosol. Aminoacetone:oxygen oxidoreductase(deaminating)(flavin-containing) (EC 1.4.3.21, 1.4.3.4), encoded by 2596.
- ATP + L-Homoserine → ADP + H+ + O-Phospho-L-homoserine in the cytosol. ATP:L-homoserine O-phosphotransferase (EC 2.7.1.39), encoded by 2981.
- H2O + O-Phospho-L-homoserine → Phosphate + L-Threonine in the cytosol. O-phospho-L-homoserine phosphate-lyase (adding water;L-threonine-forming) (EC 4.2.3.1, 4.2.99.2), encoded by 2980.
- L-Threonine → NH3 + 2-Oxobutyrate in the cytosol. L-threonine ammonia-lyase (2-oxobutanoate-forming) (EC 4.3.1.19), encoded by 3919.
- NAD + L-Threonine ⇌ NADH + H+ + L-2-Amino-acetoacetate in the cytosol. L-Threonine:NAD+ oxidoreductase (EC 1.1.1.103), encoded by 60.
- H2O + phosphoserine → Phosphate + L-Serine in the cytosol. O-phospho-L-serine phosphohydrolase (EC 3.1.3.3), encoded by 2618.
- L-Serine → NH3 + Pyruvate in the cytosol. L-serine ammonia-lyase (EC 4.2.1.13, 4.3.1.17, 4.3.1.19), encoded by (1927 and 1927) or 3333 or 3919.
- Pyruvate + L-Serine ⇌ L-Alanine + Hydroxypyruvate in the cytosol. L-Serine:pyruvate aminotransferase (EC 2.6.1.51), encoded by 1940 or 1527.
- H2O + Glycine + 5-10-Methylenetetrahydrofolate ⇌ L-Serine + Tetrahydrofolate in the cytosol. 5,10-Methylenetetrahydrofolate:glycine hydroxymethyltransferase (EC 2.1.2.1), encoded by 536 or 2612.
- L-Serine + Indoleglycerol phosphate → H2O + L-Tryptophan + Glyceraldehyde3-phosphate in the cytosol. L-serine hydro-lyase [adding 1-C-(indol-3-yl)glycerol 3-phosphate; L-tryptophan and glyceraldehyde-3-phosphate-forming] (EC 4.2.1.20), encoded by 1373 and 1372.
- L-Serine + Homocysteine ⇌ H2O + (2R)-2-azaniumyl-4-{[(2R)-2-azaniumyl-2-carboxylatoethyl]sulfanyl}butanoate in the cytosol. L-serine hydro-lyase (adding homocysteine; L-cystathionine-forming) (EC 4.2.1.22), no gene assigned.
- Tetrahydrofolate + S-Aminomethyldihydrolipoylprotein → NH3 + 5-10-Methylenetetrahydrofolate + Dihydrolipolprotein in the cytosol. S-aminomethyldihydrolipoylprotein:(6S)-tetrahydrofolate aminomethyltransferase (ammonia-forming) (EC 2.1.2.10), encoded by 2871 and 2872.
- Glycine + H+ + Lipoylprotein → CO2 + S-Aminomethyldihydrolipoylprotein in the cytosol. glycine:lipoylprotein oxidoreductase (decarboxylating and acceptor-aminomethylating) (EC 1.4.4.2), encoded by 2870.
- NAD + 3-Phosphoglycerate ⇌ NADH + H+ + 3-Phosphonooxypyruvate in the cytosol. 3-Phospho-D-glycerate:NAD+ 2-oxidoreductase (EC 1.1.1.95), encoded by 2890 or 3933 or 3054.
- 2-Oxoglutarate + phosphoserine ⇌ L-Glutamate + 3-Phosphonooxypyruvate in the cytosol. 3-Phosphoserine:2-oxoglutarate aminotransferase (EC 2.6.1.52), encoded by 2107.
- 2-Oxoglutarate + Glycine ⇌ L-Glutamate + Glyoxalate in the cytosol. Glycine:2-oxoglutarate aminotransferase (EC 2.6.1.4, 2.6.1.44), no gene assigned.
- NAD + Choline ⇌ NADH + H+ + Betaine aldehyde in the cytosol. choline dehydrogenase (EC 1.1.1.1), encoded by 2808 or 616 or 1394 or 3149 or 358 or 1446.
- H2O + NAD + Betaine aldehyde → NADH + 2 H+ + BET in the cytosol. p-cumic alcohol:NAD+ oxidoreductase (EC 1.2.1.8), encoded by 2807.
- H2O + NADP + Betaine aldehyde → NADPH + 2 H+ + BET in the cytosol. p-Cumic alcohol:NADP+ oxidoreductase (EC 1.2.1.8), encoded by 2807.
- Acetyl-CoA + Glycine → CoA + L-2-Amino-acetoacetate in the cytosol. Acetyl-CoA:glycine C-acetyltransferase (EC 2.3.1.29), encoded by 59.
- H2O + O2 + Glycine → NH3 + H2O2 + Glyoxalate in the cytosol. glycine:oxygen oxidoreductase (deaminating) (EC 1.4.3.19, 1.4.3.2, 1.4.3.3), no gene assigned.
- NADH + H+ + Aminoacetone → 1-Aminopropan-2-ol + NAD in the cytosol. (R)-1-Aminopropan-2-ol:NAD+ oxidoreductase (EC 1.1.1.75), no gene assigned.

Genes: 2807, 1927, 3333, 3919, 756, 2982, 536, 2612, 2596, 2446, 1308, 1940, 1527, 2981, 2618, 2980, 2870, 2890, 3933, 3054, 2871, 2872, 60, 2808, 616, 1394, 3149, 358, 1446, 1373, 1372, 59, 2107

Subsystem: Glycine, serine and threonine metabolism